Path2Models BMID000000140975: Galactose metabolism
Organism: Thermosynechococcus elongatus (strain BP-1)
8 reactions and 5 genes.
The model assigns no subsystems; reactions are grouped by the KEGG pathway of their KEGG reaction, so a group may be only a fragment of its pathway. Arrows are two-way because the pipeline did not curate directions.

1. alpha-D-Glucose 1-phosphate 1,6-phosphomutase, EC 5.4.2.10, 5.4.2.2, 5.4.2.5, 5.4.2.6, 5.4.2.8
   alpha-D-glucose 6-phosphate(2-) ⇌ alpha-D-glucose 1-phosphate(2-)  (intracellular)
   Genes: tlr1976
   KEGG R00959

2. ATP:alpha-D-glucose 6-phosphotransferase, EC 2.7.1.1, 2.7.1.2
   H(+) + alpha-D-glucose 6-phosphate(2-) + ADP ⇌ ATP + alpha-D-glucose  (intracellular)
   Genes: tll1495 or tlr2355
   KEGG R01786

3. alpha-D-Glucose 6-phosphate phosphohydrolase, EC 3.1.3.9
   H2O + alpha-D-glucose 6-phosphate(2-) ⇌ phosphate + alpha-D-glucose  (intracellular)
   Genes: tll1495 or tlr2355
   KEGG R01788

4. ATP:D-tagatose-6-phosphate 1-phosphotransferase, EC 2.7.1.11, 2.7.1.144, 2.7.1.145, 2.7.1.56
   H(+) + D-tagatose 1,6-bisphosphate + ADP ⇌ ATP + D-tagatofuranose 6-phosphate(2-)  (intracellular)
   Genes: tll1316
   KEGG R03236

5. CTP:D-Tagatose 6-phosphate 1-phosphotransferase, EC 2.7.1.11
   2 H(+) + D-tagatose 1,6-bisphosphate + CDP ⇌ CTP(3-) + D-tagatofuranose 6-phosphate(2-)  (intracellular)
   Genes: tll1316
   KEGG R03237

6. UTP:D-Tagatose 6-phosphate 1-phosphotransferase, EC 2.7.1.11
   2 H(+) + D-tagatose 1,6-bisphosphate + UDP ⇌ UTP (3-) + D-tagatofuranose 6-phosphate(2-)  (intracellular)
   Genes: tll1316
   KEGG R03238

7. ITP:D-Tagatose 6-phosphate 1-phosphotransferase, EC 2.7.1.11
   2 H(+) + D-tagatose 1,6-bisphosphate + IDP ⇌ ITP(3-) + D-tagatofuranose 6-phosphate(2-)  (intracellular)
   Genes: tll1316
   KEGG R03239

8. UDP-glucose 4-epimerase, EC 5.1.3.2
   UDP-D-glucose(2-) ⇌ UDP-alpha-D-galactose  (intracellular)
   Genes: tlr2206
   KEGG R00291